# Arginine and proline metabolism - Roseovarius sp. THAF27
KEGG pathway roh00330
Organism: Roseovarius sp. THAF27 (Prokaryotes > Bacteria > Alphaproteobacteria > Roseovarius)
Derived from the reference map by orthology, which does not show that the pathway is active here.
Class: Metabolism > Amino acid metabolism

[Proline biosynthesis, glutamate => proline (module M00015, complete in this genome)]
1. L-Glutamate => L-Glutamyl 5-phosphate. ATP + L-Glutamate <=> ADP + L-Glutamyl 5-phosphate (R00239, EC 2.7.2.11). Catalysed by glutamate 5-kinase: proB (FIU89_09345).
2. L-Glutamyl 5-phosphate => L-Glutamate 5-semialdehyde. L-Glutamate 5-semialdehyde + Orthophosphate + NADP+ <=> L-Glutamyl 5-phosphate + NADPH + H+ (R03313, EC 1.2.1.41). Catalysed by glutamate-5-semialdehyde dehydrogenase: proA (FIU89_09350).
3. L-Glutamate 5-semialdehyde <=> (S)-1-Pyrroline-5-carboxylate. L-Glutamate 5-semialdehyde <=> (S)-1-Pyrroline-5-carboxylate + H2O (R03314). Non-enzymatic.
4. (S)-1-Pyrroline-5-carboxylate <=> L-Proline. L-Proline + NADP+ <=> (S)-1-Pyrroline-5-carboxylate + NADPH + H+ (R01251, EC 1.5.1.2). Catalysed by pyrroline-5-carboxylate reductase: proC (FIU89_03240).

[Polyamine biosynthesis, arginine => ornithine => putrescine (module M00134, complete in this genome)]
1. L-Arginine => L-Ornithine. L-Arginine + H2O <=> L-Ornithine + Urea (R00551, EC 3.5.3.1). Catalysed by arginase: arcA (FIU89_08845).
2. L-Ornithine => Putrescine. L-Ornithine <=> Putrescine + CO2 (R00670, EC 4.1.1.17). Catalysed by ornithine decarboxylase: ldc1 (FIU89_15560), ldc2 (FIU89_19095).

[Proline degradation, proline => glutamate (module M00970, complete in this genome)]
1. L-Proline => (S)-1-Pyrroline-5-carboxylate. L-Proline + Quinone <=> (S)-1-Pyrroline-5-carboxylate + Hydroquinone (R01253, EC 1.5.5.2). Catalysed by RHH-type transcriptional regulator, proline utilization regulon repressor / proline dehydrogenase / delta 1-pyrroline-5-carboxylate dehydrogenase: putA (FIU89_05925).
2. (S)-1-Pyrroline-5-carboxylate <=> L-Glutamate 5-semialdehyde. L-Glutamate 5-semialdehyde <=> (S)-1-Pyrroline-5-carboxylate + H2O (R03314). Non-enzymatic.
3. L-Glutamate 5-semialdehyde => L-Glutamate. L-Glutamate 5-semialdehyde + NADP+ + H2O <=> L-Glutamate + NADPH + H+ (R13148, EC 1.2.1.88). Catalysed by RHH-type transcriptional regulator, proline utilization regulon repressor / proline dehydrogenase / delta 1-pyrroline-5-carboxylate dehydrogenase: putA.

[GABA biosynthesis, prokaryotes, putrescine => GABA (module M00136, partly present)]
1. Putrescine => gamma-L-Glutamylputrescine. Reaction R07414. No gene is listed for this step.
2. gamma-L-Glutamylputrescine => gamma-Glutamyl-gamma-aminobutyraldehyde. gamma-L-Glutamylputrescine + H2O + Oxygen <=> gamma-Glutamyl-gamma-aminobutyraldehyde + Ammonia + Hydrogen peroxide (R07415, EC 1.4.3.-). Catalysed by gamma-glutamylputrescine oxidase: puuB5 (FIU89_12825).
3. gamma-Glutamyl-gamma-aminobutyraldehyde => 4-(L-gamma-Glutamylamino)butanoate. gamma-Glutamyl-gamma-aminobutyraldehyde + NAD+ + H2O <=> 4-(L-gamma-Glutamylamino)butanoate + NADH + H+ (R07417, EC 1.2.1.99). Catalysed by 4-(gamma-glutamylamino)butanal dehydrogenase: puuC1 (FIU89_15285), puuC2 (FIU89_17870). Alternatively: gamma-Glutamyl-gamma-aminobutyraldehyde + NADP+ + H2O <=> 4-(L-gamma-Glutamylamino)butanoate + NADPH + H+ (R07418, EC 1.2.1.99). Catalysed by 4-(gamma-glutamylamino)butanal dehydrogenase: puuC1, puuC2.
4. 4-(L-gamma-Glutamylamino)butanoate => 4-Aminobutanoate. Reaction R07419. No gene is listed for this step.

[Further reactions]
- Agmatine => Putrescine. Agmatine + H2O <=> Putrescine + Urea (R01157, EC 3.5.3.11). Catalysed by agmatinase: speB (FIU89_08500), pah (FIU89_09530).
- N4-Acetylaminobutanal => 4-Acetamidobutanoate. N4-Acetylaminobutanal + NAD+ + H2O <=> 4-Acetamidobutanoate + NADH + H+ (R05050, EC 1.2.1.3). Catalysed by aldehyde dehydrogenase (NAD+): aldA1 (FIU89_04740), aldA2 (FIU89_05365), aldA3 (FIU89_14510), gbsA (FIU89_17545), ald1 (FIU89_18355).
- (S)-1-Pyrroline-5-carboxylate <=> L-Proline. L-Proline + NAD+ <=> (S)-1-Pyrroline-5-carboxylate + NADH + H+ (R01248, EC 1.5.1.2). Catalysed by pyrroline-5-carboxylate reductase: proC.
- 4-Guanidinobutanamide => 4-Guanidinobutanoate. 4-Guanidinobutanamide + H2O <=> 4-Guanidinobutanoate + Ammonia (R03180, EC 3.5.1.4). Catalysed by amidase: aam1 (FIU89_08480), nylA (FIU89_15710), amiE (FIU89_17185).
- L-Arginine => 5-Guanidino-2-oxopentanoate. L-Arginine + Pyruvate <=> 5-Guanidino-2-oxopentanoate + L-Alanine (R08197, EC 2.6.1.84). Catalysed by arginine:pyruvate transaminase: aruH (FIU89_08135).
- 5-Guanidino-2-oxopentanoate => 4-Guanidinobutanal. 5-Guanidino-2-oxopentanoate <=> 4-Guanidinobutanal + CO2 (R03178, EC 4.1.1.75). Catalysed by 5-guanidino-2-oxopentanoate decarboxylase: aruI (FIU89_06845).
- 4-Aminobutyraldehyde => 4-Aminobutanoate. 4-Aminobutyraldehyde + NADP+ + H2O <=> 4-Aminobutanoate + NADPH + H+ (R01986, EC 1.2.1.3). Catalysed by aldehyde dehydrogenase (NAD+): aldA1, aldA2, aldA3, gbsA, ald1.
- 4-Aminobutyraldehyde => 4-Aminobutanoate. 4-Aminobutyraldehyde + NAD+ + H2O <=> 4-Aminobutanoate + NADH + H+ (R02549, EC 1.2.1.3). Catalysed by aldehyde dehydrogenase (NAD+): aldA1, aldA2, aldA3, gbsA, ald1.
- N-Methylhydantoin <=> N-Carbamoylsarcosine. ATP + N-Methylhydantoin + 2 H2O <=> ADP + Orthophosphate + N-Carbamoylsarcosine (R03187, EC 3.5.2.14). Catalysed by N-methylhydantoinase A: apc1 (FIU89_05345), apc4 (FIU89_15085), apc6 (FIU89_19425); N-methylhydantoinase B: apc2 (FIU89_05350), apc5 (FIU89_19420).
- L-Glutamate 5-semialdehyde => L-Glutamate. L-Glutamate 5-semialdehyde + NAD+ + H2O <=> L-Glutamate + NADH + H+ (R00245, EC 1.2.1.88). Catalysed by RHH-type transcriptional regulator, proline utilization regulon repressor / proline dehydrogenase / delta 1-pyrroline-5-carboxylate dehydrogenase: putA.
- (S)-1-Pyrroline-5-carboxylate => L-Glutamate. (S)-1-Pyrroline-5-carboxylate + NAD+ + 2 H2O <=> L-Glutamate + NADH + H+ (R00707, EC 1.2.1.88). Catalysed by RHH-type transcriptional regulator, proline utilization regulon repressor / proline dehydrogenase / delta 1-pyrroline-5-carboxylate dehydrogenase: putA.
- L-1-Pyrroline-3-hydroxy-5-carboxylate => Hydroxyproline. Hydroxyproline + NAD+ <=> L-1-Pyrroline-3-hydroxy-5-carboxylate + NADH + H+ (R03291, EC 1.5.1.2). Catalysed by pyrroline-5-carboxylate reductase: proC.
- L-1-Pyrroline-3-hydroxy-5-carboxylate => Hydroxyproline. Hydroxyproline + NADP+ <=> L-1-Pyrroline-3-hydroxy-5-carboxylate + NADPH + H+ (R03293, EC 1.5.1.2). Catalysed by pyrroline-5-carboxylate reductase: proC.
- L-4-Hydroxyglutamate semialdehyde => L-erythro-4-Hydroxyglutamate. L-erythro-4-Hydroxyglutamate + NADH + H+ <=> L-4-Hydroxyglutamate semialdehyde + NAD+ + H2O (R05051, EC 1.2.1.88). Catalysed by RHH-type transcriptional regulator, proline utilization regulon repressor / proline dehydrogenase / delta 1-pyrroline-5-carboxylate dehydrogenase: putA.
- L-erythro-4-Hydroxyglutamate => (4R)-4-Hydroxy-2-oxoglutarate. L-erythro-4-Hydroxyglutamate + 2-Oxoglutarate <=> (4R)-4-Hydroxy-2-oxoglutarate + L-Glutamate (R05052, EC 2.6.1.1). Catalysed by aspartate aminotransferase: FIU89_02425; aspartate aminotransferase: tyrB (FIU89_00370).
- L-erythro-4-Hydroxyglutamate => (4R)-4-Hydroxy-2-oxoglutarate. D-Aspartate + (4R)-4-Hydroxy-2-oxoglutarate <=> Oxaloacetate + L-erythro-4-Hydroxyglutamate (R05053, EC 2.6.1.21). Catalysed by D-alanine transaminase: dat (FIU89_19905).
- L-1-Pyrroline-3-hydroxy-5-carboxylate => L-erythro-4-Hydroxyglutamate. L-1-Pyrroline-3-hydroxy-5-carboxylate + NAD+ + 2 H2O <=> L-erythro-4-Hydroxyglutamate + NADH + H+ (R04444, EC 1.2.1.88). Catalysed by RHH-type transcriptional regulator, proline utilization regulon repressor / proline dehydrogenase / delta 1-pyrroline-5-carboxylate dehydrogenase: putA.
- L-1-Pyrroline-3-hydroxy-5-carboxylate => L-erythro-4-Hydroxyglutamate. L-1-Pyrroline-3-hydroxy-5-carboxylate + NADP+ + 2 H2O <=> L-erythro-4-Hydroxyglutamate + NADPH + H+ (R04445, EC 1.2.1.88). Catalysed by RHH-type transcriptional regulator, proline utilization regulon repressor / proline dehydrogenase / delta 1-pyrroline-5-carboxylate dehydrogenase: putA.
- L-Ornithine <=> L-Proline. L-Ornithine <=> L-Proline + Ammonia (R00671, EC 4.3.1.12). Catalysed by ornithine cyclodeaminase: rapL3 (FIU89_08840).
- Peptide => L-Proline. Peptide + H2O <=> L-Proline + Peptide (R00135, EC 3.4.11.5). Catalysed by proline iminopeptidase: pip (FIU89_20560).
- cis-3-Hydroxy-L-proline => 1-Pyrroline-2-carboxylate. cis-3-Hydroxy-L-proline <=> 1-Pyrroline-2-carboxylate + H2O (R11625, EC 4.2.1.171). Catalysed by cis-L-3-hydroxyproline dehydratase: hpbD (FIU89_04720).

[Modules complete in this genome]
- Polyamine biosynthesis, arginine => ornithine => putrescine (M00134)
- Proline biosynthesis, glutamate => proline (M00015)
- Proline degradation, proline => glutamate (M00970)
